AGORA2 Lactobacillus agilis DSM 20509: Cholesterol metabolism
Organism: Lactobacillus agilis DSM 20509
5 reactions and 3 genes.
Reactions are grouped by the subsystem they have in other AGORA2 strains.

- Dimethylallyl diphosphate + Isopentenyl diphosphate → Geranyl diphosphate + Diphosphate in the cytoplasm. Dimethylallyltranstransferase (EC 2.5.1.1), encoded by unknown genes and FC14_RS05825 and unknown gene. Rhea 22411; KEGG R01658; MetaNetX MNXR97512.
- Geranyl diphosphate + Isopentenyl diphosphate → Farnesyl diphosphate + Diphosphate in the cytoplasm. Geranyltranstransferase (EC 2.5.1.10), encoded by unknown genes and FC14_RS05825 and unknown gene. Rhea 19364; KEGG R02003; MetaNetX MNXR99634.
- Farnesyl diphosphate + Isopentenyl diphosphate → 2-trans,6-trans,10-trans-geranylgeranyl diphosphate(3-) + Diphosphate in the cytoplasm. Farnesyltranstransferase (EC 2.5.1.29), encoded by FC14_RS01950. MetaNetX MNXR55435.
- Farnesyl diphosphate + Isopentenyl diphosphate → Diphosphate + trans,trans,cis-Geranylgeranyl diphosphate in the cytoplasm. Farnesyltranstransferase (Trans, Trans, Cis-Geranylgeranyl Diphosphate-Generating) (EC 2.5.1.-), encoded by FC14_RS07165. MetaNetX MNXR99666.
- CoA + (R)-mevalonate + 2 NADP+ ⇌ 2 H+ + Hydroxymethylglutaryl-CoA + 2 NADPH in the cytoplasm. (R)-Mevalonate:NADP+ Oxidoreductase (Coa Acylating) (EC 1.1.1.34), no gene assigned. MetaNetX MNXR2981.